One subsystem of Path2Models BMID000000142465, a genome-scale metabolic model of Nocardiopsis alba (strain ATCC BAA-2165 / BE74): 36 reactions and 17 genes.
The model assigns no subsystems; reactions are grouped by the KEGG pathway of their KEGG reaction, so a group may be only a fragment of its pathway. Arrows are two-way because the pipeline did not curate directions.

1. R07765, EC 1.3.1.93
   H(+) + NADH(2-) + (2E)-Octadecenoyl-[acp] ⇌ Octadecanoyl-[acyl-carrier protein] + NAD(+)  (intracellular)
   Genes: B005_5318

2. Acyl-[acyl-carrier-protein],hydrogen-donor:oxygen oxidoreductase, EC 1.14.19.2
   Oleoyl-[acyl-carrier protein] + 2 H2O + an oxidized electron acceptor ⇌ Octadecanoyl-[acyl-carrier protein] + AH2 + dioxygen  (intracellular)
   Genes: B005_1157

3. Hexadecanoyl-[acyl-carrier protein]:malonyl-CoA C-acyltransferase(decarboxylating, oxoacyl- and enoyl-reducing), EC 1.3.1.9, 2.3.1.86
   H(+) + NADH(2-) + trans-Hexadec-2-enoyl-[acp] ⇌ NAD(+) + palmitoyl-[acyl-carrier protein]  (intracellular)
   Genes: B005_5318

4. R07762, EC 2.3.1.179, 2.3.1.199, 2.3.1.41
   CO(2) + 3-Oxostearoyl-[acp] + holo-[acyl-carrier protein] ⇌ carboxyacetyl-[acyl-carrier protein] + palmitoyl-[acyl-carrier protein]  (intracellular)
   Genes: B005_5491

5. Hexadecanoyl-[acyl-carrier protein:malonyl-CoA C-acyltransferase(decarboxylating, oxoacyl- and enoyl-reducing and thioester-hydrolysing), EC 1.3.1.10, 2.3.1.85
   H(+) + trans-Hexadec-2-enoyl-[acp] + NADPH ⇌ NADP(+) + palmitoyl-[acyl-carrier protein]  (intracellular)
   Genes: B005_5318

6. R07763, EC 1.1.1.100
   H(+) + 3-Oxostearoyl-[acp] + NADPH ⇌ 3-Hydroxyoctadecanoyl-[acp] + NADP(+)  (intracellular)
   Genes: B005_0297 or B005_1949 or B005_2267 or B005_2522 or B005_3384 or B005_4751 or B005_5319

7. (3R)-3-Hydroxypalmitoyl-[acyl-carrier-protein]:NADP+ oxidoreductase, EC 1.1.1.100, 2.3.1.85, 2.3.1.86
   H(+) + 3-oxopalmitoyl-[acyl-carrier protein] + NADPH ⇌ (3R)-3-Hydroxypalmitoyl-[acyl-carrier protein] + NADP(+)  (intracellular)
   Genes: B005_0297 or B005_1949 or B005_2267 or B005_2522 or B005_3384 or B005_4751 or B005_5319

8. (3R)-3-Hydroxytetradecanoyl-[acyl-carrier-protein]:NADP+ oxidoreductase, EC 1.1.1.100, 2.3.1.85, 2.3.1.86
   H(+) + 3-Oxotetradecanoyl-[acp] + NADPH ⇌ (3R)-3-Hydroxytetradecanoyl-[acyl-carrier protein] + NADP(+)  (intracellular)
   Genes: B005_0297 or B005_1949 or B005_2267 or B005_2522 or B005_3384 or B005_4751 or B005_5319

9. (3R)-3-Hydroxydodecanoyl-[acyl-carrier-protein]:NADP+ oxidoreductase, EC 1.1.1.100, 2.3.1.85, 2.3.1.86
   H(+) + 3-Oxododecanoyl-[acp] + NADPH ⇌ (R)-3-Hydroxydodecanoyl-[acp] + NADP(+)  (intracellular)
   Genes: B005_0297 or B005_1949 or B005_2267 or B005_2522 or B005_3384 or B005_4751 or B005_5319

10. (3R)-3-Hydroxydecanoyl-[acyl-carrier-protein]:NADP+ oxidoreductase, EC 1.1.1.100, 2.3.1.85, 2.3.1.86
   H(+) + 3-Oxodecanoyl-[acp] + NADPH ⇌ (3R)-3-Hydroxydecanoyl-[acyl-carrier protein] + NADP(+)  (intracellular)
   Genes: B005_0297 or B005_1949 or B005_2267 or B005_2522 or B005_3384 or B005_4751 or B005_5319

11. (3R)-3-Hydroxyoctanoyl-[acyl-carrier-protein]:NADP+ oxidoreductase, EC 1.1.1.100, 2.3.1.85, 2.3.1.86
   H(+) + 3-Oxooctanoyl-[acp] + NADPH ⇌ (3R)-3-Hydroxyoctanoyl-[acyl-carrier protein] + NADP(+)  (intracellular)
   Genes: B005_0297 or B005_1949 or B005_2267 or B005_2522 or B005_3384 or B005_4751 or B005_5319

12. (3R)-3-Hydroxyhexanoyl-[acyl-carrier-protein]:NADP+ oxidoreductase, EC 1.1.1.100, 2.3.1.85, 2.3.1.86
   H(+) + 3-Oxohexanoyl-[acp] + NADPH ⇌ (R)-3-Hydroxyhexanoyl-[acp] + NADP(+)  (intracellular)
   Genes: B005_0297 or B005_1949 or B005_2267 or B005_2522 or B005_3384 or B005_4751 or B005_5319

13. (3R)-3-Hydroxybutanoyl-[acyl-carrier protein]:NADP+ oxidoreductase, EC 1.1.1.100, 2.3.1.85, 2.3.1.86
   H(+) + acetoacetyl-[acyl-carrier protein] + NADPH ⇌ NADP(+) + (3R)-3-Hydroxybutanoyl-[acyl-carrier protein]  (intracellular)
   Genes: B005_0297 or B005_1949 or B005_2267 or B005_2522 or B005_3384 or B005_4751 or B005_5319

14. Tetradecanoyl-[acyl-carrier protein]:malonyl-CoA C-acyltransferase(decarboxylating, oxoacyl- and enoyl-reducing and thioester-hydrolysing), EC 1.3.1.10, 2.3.1.85
   H(+) + trans-Tetradec-2-enoyl-[acp] + NADPH ⇌ NADP(+) + myristoyl-[acyl-carrier protein]  (intracellular)
   Genes: B005_5318

15. Tetradecanoyl-[acyl-carrier protein]:malonyl-[acyl-carrier-protein] C-acyltransferase (decarboxylating), EC 2.3.1.179, 2.3.1.180, 2.3.1.41, 2.3.1.85, 2.3.1.86
   CO(2) + 3-oxopalmitoyl-[acyl-carrier protein] + holo-[acyl-carrier protein] ⇌ carboxyacetyl-[acyl-carrier protein] + myristoyl-[acyl-carrier protein]  (intracellular)
   Genes: B005_5491

16. Acyl-[acyl-carrier-protein]:malonyl-[acyl-carrier-protein] C-acyltransferase (decarboxylating), EC 2.3.1.179, 2.3.1.180, 2.3.1.41, 2.3.1.85, 2.3.1.86
   acetyl-[acyl-carrier protein] + carboxyacetyl-[acyl-carrier protein] ⇌ acetoacetyl-[acyl-carrier protein] + CO(2) + holo-[acyl-carrier protein]  (intracellular)
   Genes: B005_5489 or B005_5491

17. acetyl-CoA:[acyl-carrier-protein] S-acetyltransferase, EC 2.3.1.179, 2.3.1.180, 2.3.1.38, 2.3.1.41, 2.3.1.85, 2.3.1.86
   CoA + acetyl-[acyl-carrier protein] ⇌ acetyl-CoA(4-) + holo-[acyl-carrier protein]  (intracellular)
   Genes: B005_5489

18. dodecanoyl-[acyl-carrier-protein]:malonyl-[acyl-carrier-protein] C-acyltransferase (decarboxylating), EC 2.3.1.179, 2.3.1.180, 2.3.1.41, 2.3.1.85, 2.3.1.86
   CO(2) + 3-Oxotetradecanoyl-[acp] + holo-[acyl-carrier protein] ⇌ carboxyacetyl-[acyl-carrier protein] + a dodecanoyl-[acp]  (intracellular)
   Genes: B005_5491

19. Dodecanoyl-[acyl-carrier protein]:malonyl-CoA C-acyltransferase(decarboxylating, oxoacyl- and enoyl-reducing), EC 1.3.1.9, 2.3.1.86
   H(+) + NADH(2-) + trans-Dodec-2-enoyl-[acp] ⇌ a dodecanoyl-[acp] + NAD(+)  (intracellular)
   Genes: B005_5318

20. Dodecanoyl-[acyl-carrier protein]: malonyl-CoA C-acyltransferase(decarboxylating, oxoacyl- and enoyl-reducing and thioester-hydrolysing), EC 1.3.1.10, 2.3.1.85
   H(+) + trans-Dodec-2-enoyl-[acp] + NADPH ⇌ NADP(+) + a dodecanoyl-[acp]  (intracellular)
   Genes: B005_5318

21. Decanoyl-[acyl-carrier protein]:malonyl-CoA C-acyltransferase(decarboxylating, oxoacyl- and enoyl-reducing and thioester-hydrolysing), EC 1.3.1.10, 2.3.1.85
   H(+) + trans-Dec-2-enoyl-[acp] + NADPH ⇌ decanoyl-[acyl-carrier protein] + NADP(+)  (intracellular)
   Genes: B005_5318

22. Decanoyl-[acyl-carrier protein]:malonyl-[acyl-carrier-protein] C-acyltransferase (decarboxylating), EC 2.3.1.179, 2.3.1.180, 2.3.1.41, 2.3.1.85, 2.3.1.86
   CO(2) + 3-Oxododecanoyl-[acp] + holo-[acyl-carrier protein] ⇌ decanoyl-[acyl-carrier protein] + carboxyacetyl-[acyl-carrier protein]  (intracellular)
   Genes: B005_5491

23. Decanoyl-[acyl-carrier protein]:malonyl-CoA C-acyltransferase(decarboxylating, oxoacyl- and enoyl-reducing), EC 1.3.1.9, 2.3.1.86
   H(+) + NADH(2-) + trans-Dec-2-enoyl-[acp] ⇌ decanoyl-[acyl-carrier protein] + NAD(+)  (intracellular)
   Genes: B005_5318

24. Tetradecanoyl-[acyl-carrier protein]:malonyl-CoA C-acyltransferase(decarboxylating, oxoacyl- and enoyl-reducing), EC 1.3.1.9, 2.3.1.86
   H(+) + NADH(2-) + trans-Tetradec-2-enoyl-[acp] ⇌ myristoyl-[acyl-carrier protein] + NAD(+)  (intracellular)
   Genes: B005_5318

25. Octanoyl-[acyl-carrier protein]:malonyl-CoA C-acyltransferase(decarboxylating, oxoacyl- and enoyl-reducing), EC 1.3.1.9, 2.3.1.86
   H(+) + NADH(2-) + trans-Oct-2-enoyl-[acp] ⇌ NAD(+) + octanoyl-[acyl-carrier protein]  (intracellular)
   Genes: B005_5318

26. Hexanoyl-[acyl-carrier protein]:malonyl-CoA C-acyltransferase(decarboxylating, oxoacyl- and enoyl-reducing), EC 1.3.1.9, 2.3.1.86
   H(+) + NADH(2-) + trans-Hex-2-enoyl-[acp] ⇌ Hexanoyl-[acp] + NAD(+)  (intracellular)
   Genes: B005_5318

27. hexanoyl-[acyl-carrier protein]:malonyl-[acyl-carrier-protein] C-acyltransferase (decarboxylating), EC 2.3.1.179, 2.3.1.180, 2.3.1.41, 2.3.1.85, 2.3.1.86
   CO(2) + 3-Oxooctanoyl-[acp] + holo-[acyl-carrier protein] ⇌ carboxyacetyl-[acyl-carrier protein] + Hexanoyl-[acp]  (intracellular)
   Genes: B005_5491

28. Hexanoyl-[acyl-carrier protein]:oxoacyl- and enoyl-reducing and thioester-hydrolysing), EC 1.3.1.10, 2.3.1.85
   H(+) + trans-Hex-2-enoyl-[acp] + NADPH ⇌ Hexanoyl-[acp] + NADP(+)  (intracellular)
   Genes: B005_5318

29. Octanoyl-[acyl-carrier protein]:malonyl-CoA C-acyltransferase(decarboxylating, oxoacyl- and enoyl-reducing and thioester-hydrolysing), EC 1.3.1.10, 2.3.1.85
   H(+) + trans-Oct-2-enoyl-[acp] + NADPH ⇌ NADP(+) + octanoyl-[acyl-carrier protein]  (intracellular)
   Genes: B005_5318

30. Butyryl-[acyl-carrier protein]:malonyl-CoA C-acyltransferase(decarboxylating, oxoacyl- and enoyl-reducing and thioester-hydrolysing), EC 1.3.1.10
   H(+) + But-2-enoyl-[acyl-carrier protein] + NADPH ⇌ Butyryl-[acp] + NADP(+)  (intracellular)
   Genes: B005_5318

31. butyryl-[acyl-carrier protein]:malonyl-[acyl-carrier-protein] C-acyltransferase (decarboxylating), EC 2.3.1.179, 2.3.1.180, 2.3.1.41, 2.3.1.85, 2.3.1.86
   CO(2) + 3-Oxohexanoyl-[acp] + holo-[acyl-carrier protein] ⇌ carboxyacetyl-[acyl-carrier protein] + Butyryl-[acp]  (intracellular)
   Genes: B005_5491

32. Butyryl-[acyl-carrier protein]:malonyl-CoA C-acyltransferase(decarboxylating, oxoacyl- and enoyl-reducing), EC 1.3.1.9, 2.3.1.86
   H(+) + NADH(2-) + But-2-enoyl-[acyl-carrier protein] ⇌ Butyryl-[acp] + NAD(+)  (intracellular)
   Genes: B005_5318

33. Octanoyl-[acyl-carrier protein]:malonyl-[acyl-carrier-protein] C-acyltransferase (decarboxylating), EC 2.3.1.179, 2.3.1.180, 2.3.1.41, 2.3.1.85, 2.3.1.86
   CO(2) + 3-Oxodecanoyl-[acp] + holo-[acyl-carrier protein] ⇌ carboxyacetyl-[acyl-carrier protein] + octanoyl-[acyl-carrier protein]  (intracellular)
   Genes: B005_5491

34. Malonyl-CoA:[acyl-carrier-protein] S-malonyltransferase, EC 2.3.1.0, 2.3.1.39, 2.3.1.85, 2.3.1.86
   CoA + carboxyacetyl-[acyl-carrier protein] ⇌ malonyl-CoA(5-) + holo-[acyl-carrier protein]  (intracellular)
   Genes: B005_2045

35. Acetyl-CoA:carbon-dioxide ligase (ADP-forming), EC 6.4.1.2
   H(+) + malonyl-CoA(5-) + ADP + phosphate ⇌ acetyl-CoA(4-) + ATP + bicarbonate  (intracellular)
   Genes: B005_0220 or B005_1111

36. Palmitate:CoA ligase (AMP-forming), EC 6.2.1.12, 6.2.1.3
   diphosphate(3-) + AMP + palmitoyl-CoA ⇌ palmitate + CoA + ATP  (intracellular)
   Genes: B005_0091 or B005_0419 or B005_3828

Genes: B005_5318, B005_5491, B005_0297, B005_1949, B005_2267, B005_2522, B005_3384, B005_4751, B005_5319, B005_5489, B005_2045, B005_0091, B005_0419, B005_3828, B005_1157, B005_0220, B005_1111

Subsystem: Fatty acid biosynthesis